Pseudomonas_syringae_pv__syringae_B728a_SEED_model (roschlec/phdproject): Starch and sucrose metabolism
Organism: Pseudomonas syringae
7 reactions and 6 genes.
The model file names no subsystems; reactions are grouped by the subsystem or pathway that their identifiers have in BiGG, VMH, KEGG or MetaCyc, so a group may be only a fragment of its pathway.

- Maltose ⇌ TRHL in the cytosol_0. Maltose alpha-D-glucosylmutase (EC 5.4.99.16), encoded by fig|205918.64.peg.2524.
- H2O + CELB → 2 beta-D-Glucose in the cytosol_0. cellobiose glucohydrolase (EC 3.2.1.21), encoded by (fig|205918.64.peg.3076 or fig|205918.64.peg.3199) or fig|205918.64.peg.4070.
- Maltose + Amylotriose ⇌ D-Glucose + Maltotetraose in the cytosol_0. Amylomaltase (maltotriose) (EC 2.4.1.25, 2.4.1.8, 3.2.1.20), encoded by fig|205918.64.peg.3034.
- Maltose + Maltotetraose ⇌ D-Glucose + Maltopentaose in the cytosol_0. Amylomaltase (maltotetraose) (EC 2.4.1.25, 2.4.1.8, 3.2.1.20), encoded by fig|205918.64.peg.3034.
- Maltose + Maltopentaose ⇌ D-Glucose + Maltohexaose in the cytosol_0. Amylomaltase (maltopentaose) (EC 2.4.1.25, 2.4.1.8, 3.2.1.20), encoded by fig|205918.64.peg.3034.
- H2O + CELB → 2 D-Glucose in the cytosol_0. cellobiose glucohydrolase (EC 3.2.1.21, 3.2.1.74), encoded by fig|205918.64.peg.3076 or fig|205918.64.peg.3199.
- GTP + Glucose-1-phosphate ⇌ PPi + GDP-glucose in the cytosol_0. GTP:alpha-D-glucose-1-phosphate guanylyltransferase (EC 2.7.7.34), encoded by fig|205918.64.peg.1651.

Genes: fig|205918.64.peg.3034, fig|205918.64.peg.2524, fig|205918.64.peg.3076, fig|205918.64.peg.3199, fig|205918.64.peg.4070, fig|205918.64.peg.1651